Riboflavin metabolism in Limosilactobacillus reuteri
Subsystem of Lactobacillus reuteri strain 107e (Tjmoutinho/Lactobacillus), a genome-scale metabolic model of Limosilactobacillus reuteri. It holds 8 reactions and 5 genes.
The model file names no subsystems; reactions are grouped by the subsystem or pathway that their identifiers have in BiGG, VMH, KEGG or MetaCyc, so a group may be only a fragment of its pathway.

reaction | equation | compartment | EC | gene rule | PMID
rxn05040_c: D-ribulose 5-phosphate formate-lyase (L-3,4-dihydroxybutan-2-one 4-phosphate-forming) | D-Ribulose5-phosphate → Formate + H+ + 3-4-dihydroxy-2-butanone4-phosphate | cytosol | 4.1.99.12 | 1598_._336_._peg_._71 and 1598_._336_._peg_._71 | -
rxn03080_c: 5-amino-6-(D-ribitylamino)uracil butanedionetransferase | 4--1-D-Ribitylamino-5-aminouracil + 3-4-dihydroxy-2-butanone4-phosphate ⇌ 2 H2O + Phosphate + H+ + 6-7-Dimethyl-8--1-D-ribityllumazine | cytosol | 2.5.1.78 | 1598_._336_._peg_._72 | -
rxn00048_c: 6,7-Dimethyl-8-(1-D-ribityl)lumazine:6,7-dimethyl-8-(1-D-ribityl)lumazine 2,3-butanediyltransferase | H+ + 2 6-7-Dimethyl-8--1-D-ribityllumazine → Riboflavin + 4--1-D-Ribitylamino-5-aminouracil | cytosol | 2.5.1.9 | 1598_._336_._peg_._70 | -
rxn00392_c: ATP:riboflavin 5'-phosphotransferase | ATP + Riboflavin ⇌ ADP + FMN + H+ | cytosol | 2.7.1.26 | 1598_._336_._peg_._1817 and 1598_._336_._peg_._1817 | -
rxn00122_c: ATP:FMN adenylyltransferase | ATP + FMN → PPi + FAD | cytosol | 2.7.7.2 | 1598_._336_._peg_._1817 and 1598_._336_._peg_._1817 | -
rxn00300_c: GTP 7,8-8,9-dihydrolase (diphosphate-forming) | 3 H2O + GTP → PPi + Formate + 3 H+ + 2,5-Diamino-6-(5'-phosphoribosylamino)-4-pyrimidineone | cytosol | 3.5.4.25 | 1598_._336_._peg_._71 | -
rxn02475_c: 2,5-Diamino-6-hydroxy-4-(5-phosphoribosylamino)-pyrimidine 2-aminohydrolase | H2O + H+ + 2,5-Diamino-6-(5'-phosphoribosylamino)-4-pyrimidineone → NH3 + 5-Amino-6--5-phosphoribosylaminouracil | cytosol | 3.5.4.26 | 1598_._336_._peg_._69 and 1598_._336_._peg_._69 | -
rxn02474_c: 5-amino-6-(5-phosphoribitylamino)uracil:NADP+ 1'-oxidoreductase | NADP + 5-Amino-6--5-phosphoribitylaminouracil ⇌ NADPH + H+ + 5-Amino-6--5-phosphoribosylaminouracil | cytosol | 1.1.1.193 | 1598_._336_._peg_._69 or 1598_._336_._peg_._69 | -